KBase model GCF_000012645.1, a genome-scale metabolic model of Prochlorococcus marinus str. MIT 9312: subsystems with one or two reactions
The model file names no subsystems; reactions are grouped by the subsystem or pathway that their identifiers have in BiGG, VMH, KEGG or MetaCyc, so a group may be only a fragment of its pathway.

- H2O + Isochorismate -> Pyruvate + 2,3-Dihydroxy-2,3-dihydrobenzoate in the cytosol. Isochorismate pyruvate-hydrolase (EC 3.3.2.1), encoded by PMT9312_RS03260.
Subsystem: Biosynthesis of siderophore group nonribosomal peptides

- H2O + H+ + 2-Phenylacetamide <-> NH3 + PACT in the cytosol. 2-phenylacetamide amidohydrolase (EC 3.5.1.4), encoded by PMT9312_RS03155.
- 2-Oxoglutarate + L-Phenylalanine <-> L-Glutamate + Phenylpyruvate in the cytosol. L-Phenylalanine:2-oxoglutarate aminotransferase (EC 2.6.1.1, 2.6.1.5, 2.6.1.57), encoded by PMT9312_RS00950.
Subsystem: Phenylalanine metabolism

- H2O + PPi -> 2 Phosphate + H+ in the cytosol. diphosphate phosphohydrolase (EC 3.6.1.1), encoded by PMT9312_RS02550 and PMT9312_RS02635.
Subsystem: (aminomethyl)phosphonate degradation

- H2S2O3 + O-Acetyl-L-serine + trdrd -> Acetate + H+ + Sulfite + L-Cysteine + trdox in the cytosol. O3-acetyl-L-serine:thiosulfate 2-amino-2-carboxyethyltransferase (reducing, L-cysteine-forming) (EC 2.5.1.47, 2.5.1.49), encoded by PMT9312_RS00635 and PMT9312_RS02085.
Subsystem: Cysteine Metabolism

- H2O [cytosol] -> H2O [extracellular space]. H2Ot5, no gene assigned.
Subsystem: Transport, Vacuolar

- H2O + Inositol 1-phosphate -> Phosphate + L-Inositol in the cytosol. 1D-myo-Inositol 1-phosphate phosphohydrolase (EC 3.1.3.25), encoded by PMT9312_RS04605.
- H2O + Inositol 4-phosphate -> Phosphate + L-Inositol in the cytosol. 1D-myo-Inositol 4-phosphate phosphohydrolase (EC 3.1.3.25), encoded by PMT9312_RS04605.
Subsystem: Inositol phosphate metabolism

- S-Dihydroorotate + Menaquinone 8 -> Orotate + Menaquinol 8 in the cytosol. dihydroorotic acid (menaquinone-8) (EC 1.3.3.1), encoded by PMT9312_RS01015.
Subsystem: Purine and Pyrimidine Biosynthesis

- H2O + D-fructose-1,6-bisphosphate -> Phosphate + D-fructose-6-phosphate in the cytosol. D-Fructose-1,6-bisphosphate 1-phosphohydrolase (EC 3.1.3.11), encoded by PMT9312_RS03975.
- D-fructose-1,6-bisphosphate <-> Glycerone-phosphate + Glyceraldehyde3-phosphate in the cytosol. D-fructose-1,6-bisphosphate D-glyceraldehyde-3-phosphate-lyase (glycerone-phosphate-forming) (EC 4.1.2.13), encoded by PMT9312_RS04045.
Subsystem: Methane metabolism

- Isopentenyldiphosphate + all-trans-Hexaprenyl diphosphate -> PPi + H+ + all-trans-Heptaprenyl diphosphate in the cytosol. trans-hexaprenyltranstransferase (EC 2.5.1.-, 2.5.1.30), encoded by PMT9312_RS03170.
Subsystem: Teichoic acid biosynthesis

- Glycerol-3-phosphate + strcoa -> CoA + 1-octadecanoyl-sn-glycerol 3-phosphate in the cytosol. acyl-CoA:sn-glycerol-3-phosphate 1-O-acyltransferase (EC 2.3.1.15), encoded by PMT9312_RS07365 and PMT9312_RS00695.
Subsystem: superpathway of phospholipid biosynthesis I (bacteria)

- ATP + NH3 + Undecaprenyl-diphospho-N-acetylmuramoyl-(N-acetylglucosamine)-L-alanyl-D-glutamyl-L-lysyl-D-alanyl-D-alanine -> ADP + Phosphate + H+ + Undecaprenyl-diphospho-N-acetylmuramoyl-(N-acetylglucosamine)-L-alanyl-D-glutaminyl-L-lysyl-D-alanyl-D-alanine in the cytosol. Undecaprenyl-diphospho-N-acetylmuramoyl-(N-acetylglucosamine)- (EC 6.3.1.2), encoded by PMT9312_RS04500.
Subsystem: Peptidoglycan Metabolism

- H2O + Benzamide -> NH3 + Benzoate in the cytosol. Acylamide aminohydrolase (EC 3.5.1.4), encoded by PMT9312_RS03155.
- H2O + 4-Nitrophenyl phosphate -> Phosphate + PNP in the cytosol. 4-Nitrophenyl phosphate phosphohydrolase (EC 3.1.3.1, 3.1.3.2, 3.1.3.41), encoded by PMT9312_RS03700.
Subsystem: Aminobenzoate degradation

- APS + trdrd -> AMP + H+ + Sulfite + trdox in the cytosol. AMP,sulfite:thioredoxin-disulfide oxidoreductase(adenosine-5'-phosphosulfate-forming) (EC 1.8.4.10), encoded by PMT9312_RS00420.
- 3-phosphoadenylylsulfate + trdrd -> Adenosine 3-5-bisphosphate + H+ + Sulfite + trdox in the cytosol. adenosine 3',5'-bisphosphate,sulfite:oxidized-thioredoxin oxidoreductase (3'-phosphoadenosine-5'-phosphosulfate -forming) (EC 1.8.4.8), encoded by PMT9312_RS00420.
Subsystem: Sulfur metabolism

- ATP + Lipoate <-> PPi + Lipoyl-AMP in the cytosol. ATP:lipoate adenylyltransferase (EC 2.7.7.63), encoded by PMT9312_RS02770.
Subsystem: Lipoic acid metabolism

- H2O + GTP -> Formate + H+ + 7,8-Dihydroneopterin 3'-triphosphate in the cytosol. GTP 7,8-8,9-dihydrolase (EC 3.5.4.16), encoded by PMT9312_RS02755.
- 1-4-Dihydroxy-2-naphthoate + Farnesylfarnesylgeraniol -> CO2 + PPi + 2-Demethylmenaquinol 8 in the cytosol. 1,4-dihydroxy-2-naphthoate octaprenyltransferase (EC 2.5.1.74), no gene assigned.
Subsystem: superpathway of chorismate metabolism

- L-Malate + Ubiquinone-8 -> Oxaloacetate + Ubiquinol-8 in the cytosol. FAD-dependent malate dehydrogenase (EC 1.1.5.4, 1.1.99.16), encoded by PMT9312_RS02145.
Subsystem: TCA cycle VII (acetate-producers)

- 2-Oxo-6-aminocaproate -> H2O + H+ + delta1-Piperideine-2-carboxylate in the cytosol. 6-Amino-2-oxohexanoate cyclation, no gene assigned.
Subsystem: Lysine degradation

- UDP-glucose <-> UDP-galactose in the cytosol. UDPglucose 4-epimerase (EC 5.1.3.2), encoded by PMT9312_RS06890 and PMT9312_RS06805.
Subsystem: Galactose metabolism

- NADH [cytosol] + 4.5 H+ [cytosol] + Ubiquinone-8 [cytosol] <-> NAD [cytosol] + 3.5 H+ [extracellular space] + Ubiquinol-8 [cytosol]. NADH dehydrogenase (ubiquinone-8 & 3.5 protons) (EC 1.6.5.3), encoded by (PMT9312_RS01490 and PMT9312_RS01500 and PMT9312_RS01495 and PMT9312_RS00880 and PMT9312_RS00810 and PMT9312_RS00815) or PMT9312_RS00805.
Subsystem: Oxidoreduction of electron transfer metabolites

- Isopentenyldiphosphate + Farnesyldiphosphate -> PPi + H+ + trans,trans,cis-Geranylgeranyl diphosphate in the cytosol. Farnesyl diphosphate:Isopentenyl diphosphate farnesyl cistransferase (EC 2.5.1.-), encoded by PMT9312_RS05680.
Subsystem: rubber biosynthesis

- NAD + 6-Phospho-D-gluconate <-> NADH + CO2 + D-Ribulose5-phosphate in the cytosol. rxn11040 (EC 1.1.1.343, 1.1.1.44), encoded by PMT9312_RS03990.
Subsystem: heterolactic fermentation

- ADP [cytosol] + Phosphate [cytosol] + 4 H+ [extracellular space] <-> H2O [cytosol] + ATP [cytosol] + 3 H+ [cytosol]. F(1)-ATPase (EC 3.6.3.14, 7.1.2.2), encoded by PMT9312_RS07960 and PMT9312_RS07965 and PMT9312_RS07900 and PMT9312_RS07955 and PMT9312_RS07905.
Subsystem: ATP biosynthesis

- S-Adenosyl-L-methionine + UroporphyrinogenIII <-> S-Adenosyl-homocysteine + H+ + Precorrin 1 in the cytosol. S-adenosyl-L-methionine:uroporphyrinogen-III C-methyltransferase (EC 2.1.1.107), encoded by PMT9312_RS00585 and PMT9312_RS09210.
- S-Adenosyl-L-methionine + Precorrin 1 <-> S-Adenosyl-homocysteine + Precorrin 2 in the cytosol. S-adenosyl-L-methionine:precorrin-1 C-methyltransferase (EC 2.1.1.107), encoded by PMT9312_RS00585 and PMT9312_RS09210.
Subsystem: adenosylcobalamin biosynthesis II (aerobic)

- L-Alanine <-> D-Alanine in the cytosol. alanine racemase (EC 5.1.1.1), encoded by PMT9312_RS08345.
- ATP + 2 D-Alanine -> ADP + Phosphate + H+ + Ala-Ala in the cytosol. D-AlanineD-Alanine ligase (ADP-forming) (EC 6.3.2.4), no gene assigned.
Subsystem: D-Alanine metabolism

- ATP + CoA + Acetoacetate -> PPi + AMP + H+ + Acetoacetyl-CoA in the cytosol. Acetoacetate:CoA ligase (AMP-forming) (EC 6.2.1.16), encoded by PMT9312_RS02065.
Subsystem: Butanoate metabolism

- NADH + H+ + Ubiquinone-8 -> NAD + Ubiquinol-8 in the cytosol. dihydronicotinamide adenine dinucleotide-coenzyme Q reductase (EC 1.6.5.2, 1.6.5.3, 1.6.5.9), encoded by PMT9312_RS00425.
- Succinate + Ubiquinone-8 <-> Fumarate + Ubiquinol-8 in the cytosol. fumarate reductase complex (i.e. FRD, involved in anaerobic respiration, repressed in aerobic respiration) (EC 1.3.5.1, 1.3.99.1), encoded by PMT9312_RS07005 or PMT9312_RS07005.
Subsystem: aerobic respiration I (cytochrome c)

- Isopentenyldiphosphate + Geranylgeranyl diphosphate -> PPi + H+ + pendp in the cytosol. geranylgeranyl-diphosphate:isopentenyl-diphosphate transtransferase (EC 2.5.1.81), encoded by PMT9312_RS03170.
Subsystem: ophiobolin F biosynthesis

- NAD + (R)-3-Hydroxybutanoate <-> NADH + H+ + Acetoacetate in the cytosol. (R)-3-Hydroxybutanoate:NAD+ oxidoreductase (EC 1.1.1.30), encoded by PMT9312_RS02120.
Subsystem: Synthesis and degradation of ketone bodies

- UDP-N-acetylglucosamine + Undecaprenylphosphate <-> UMP + Undecaprenyl diphospho N-acetyl-glucosamine in the cytosol. UDP-N-acetyl-D-glucosamine:undecaprenyl-phosphate N-acetyl-D-glucosamine phosphotransferase (EC 2.7.8.33), encoded by PMT9312_RS06815.
Subsystem: enterobacterial common antigen biosynthesis

- Isopentenyldiphosphate + pendp -> PPi + H+ + all-trans-Hexaprenyl diphosphate in the cytosol. PPTT (EC 2.5.1.-, 2.5.1.33), encoded by PMT9312_RS03170.
Subsystem: Quinone Biosynthesis

- H2O + ATP + Selenide <-> Phosphate + AMP + 2 H+ + Selenophosphate in the cytosol. ATP:selenide, water phosphotransferase (EC 2.7.9.3), encoded by PMT9312_RS01535.
Subsystem: Selenocompound metabolism

- ATP + CoA + ocdca -> PPi + AMP + H+ + strcoa in the cytosol. acyl-coenzyme A ligase (EC 6.2.1.3), encoded by PMT9312_RS02065.
- ATP + CoA + Myristic acid -> PPi + AMP + H+ + Myristoyl-CoA in the cytosol. acyl-coenzyme A ligase (EC 6.2.1.3), encoded by PMT9312_RS02065.
Subsystem: long-chain fatty acid activation

- Succinate + H+ + Cystathionine <-> L-Cysteine + O-Succinyl-L-homoserine in the cytosol. O-Succinyl-L-homoserine succinate-lyase (adding cysteine) (EC 2.5.1.48), encoded by PMT9312_RS02090.
Subsystem: Methionine and cysteine metabolism

- Fumarate + FADH2 -> FAD + Succinate + H+ in the cytosol. Succinate:(acceptor) oxidoreductase (EC 1.3.99.1), encoded by PMT9312_RS07005.
Subsystem: Carbon fixation pathways in prokaryotes

- H+ [extracellular space] + K+ [cytosol] <-> H+ [cytosol] + K+ [extracellular space]. potassium transport out via proton antiport (EC 2.A.37.-.-), encoded by PMT9312_RS00435 or PMT9312_RS00440.
Subsystem: Channel-type facilitator

- H2O + Acrylamide -> NH3 + Acrylate in the cytosol. AMID5 (EC 3.5.1.4), encoded by PMT9312_RS03155.
Subsystem: Styrene degradation

- AMP + Triphosphate <-> ADP + PPi in the cytosol. adenylate kinase (Inorganic triphosphate), encoded by PMT9312_RS08400.
Subsystem: Nucleotide Metabolism

- S-Dihydroorotate + Ubiquinone-8 -> Orotate + Ubiquinol-8 in the cytosol. (S)-dihydroorotate:quinone oxidoreductase (EC 1.3.3.1, 1.3.5.2), encoded by PMT9312_RS01015.
Subsystem: superpathway of histidine, purine, and pyrimidine biosynthesis

- H2O + Indole-3-acetamide -> NH3 + Indoleacetate in the cytosol. Indole-3-acetamide amidohydrolase (EC 3.5.1.4), encoded by PMT9312_RS03155.
Subsystem: Tryptophan metabolism

- ATP + Formate + GAR -> ADP + Phosphate + H+ + N-Formyl-GAR in the cytosol. glycinamide ribonucleotide transformylase (EC 2.1.2.-), encoded by PMT9312_RS05210.
Subsystem: superpathway of purine nucleotides de novo biosynthesis II

- NADP + D-glucose-6-phosphate <-> NADPH + H+ + 6-phospho-D-glucono-1-5-lactone in the cytosol. D-glucose-6-phosphate:NADP+ 1-oxidoreductase (EC 1.1.1.363, 1.1.1.49), encoded by PMT9312_RS05585.
Subsystem: pentose phosphate pathway (oxidative branch) I

- ATP + CoA + octadecenoate -> PPi + AMP + Octadecenoyl-CoA in the cytosol. fatty-acid--CoA ligase (octadecenoate), encoded by PMT9312_RS02065.
Subsystem: Fatty acid activation

- Maltose + Maltohexaose <-> D-Glucose + Maltoheptaose in the cytosol. Amylomaltase (maltohexaose) (EC 2.4.1.25), encoded by PMT9312_RS05625.
Subsystem: Alternate Carbon Metabolism

- NAD + CoA + 4MOP -> NADH + CO2 + Isovaleryl-CoA in the cytosol. 4-methyl-2-oxopentanoate:NAD+ oxidoreductase (CoA-mehtylpropanoylating) (EC 1.2.1.25), no gene assigned.
Subsystem: L-leucine degradation I

- D-Ribulose5-phosphate -> D-Arabinose5-phosphate in the cytosol. D-arabinose-5-phosphate aldose-ketose-isomerase (EC 5.3.1.13), no gene assigned.
Subsystem: superpathway of (Kdo)2-lipid A biosynthesis

- NAD + CoA + 3MOP -> NADH + CO2 + 2-Methylbutyryl-CoA in the cytosol. (S)-3-methyl-2-oxopentanoate:NAD+ 2-oxidoreductase (CoA-methylbutanoylating) (EC 1.2.1.-, 1.2.1.25), no gene assigned.
Subsystem: L-isoleucine degradation I

- CoA + 2-Oxoglutarate + Oxidizedferredoxin -> CO2 + H+ + Succinyl-CoA + Reducedferredoxin in the cytosol. 2-oxoglutarate synthase (rev) (EC 1.2.7.3), no gene assigned.
Subsystem: Central Metabolism

- NAD + 2-Isopropylmalate -> NADH + CO2 + 4MOP in the cytosol. 3-isopropylmalate dehydrogenase, no gene assigned.
Subsystem: Valine, leucine, and isoleucine metabolism

- 3 H+ + kdo2-lipid a + ADP-L-glycero-D-manno-heptose -> ADP + heptosyl-kdo2-lipidA in the cytosol. heptosyltransferase I (LPS core synthesis) (EC 2.4.-.-), no gene assigned.
- ADP-L-glycero-D-manno-heptose + heptosyl-kdo2-lipidA -> ADP + heptosyl-heptosyl-kdo2-lipidA in the cytosol. heptosyltransferase II (LPS core synthesis) (EC 2.-.-.-), no gene assigned.
Subsystem: Lipid A-core biosynthesis (E. coli K-12)

- Pyruvate + L-Aspartate4-semialdehyde -> 2 H2O + H+ + Dihydrodipicolinate in the cytosol. L-Aspartate-4-semialdehyde hydro-lyase (adding pyruvate and cyclizing) (EC 4.2.1.52), no gene assigned.
Subsystem: L-lysine biosynthesis I

- Ca2+ [extracellular space] + H+ [cytosol] -> Ca2+ [cytosol] + H+ [extracellular space]. calcium transport in/out via proton antiporter (EC 2.A.19.-.-), no gene assigned.
Subsystem: Transport, extracellular

- 8 NADH + NADP + 9 Acetyl-CoA + 8 H2O2 + 8 H+ -> 8 H2O + 8 NAD + NADPH + 8 O2 + 8 CoA + Octadecenoyl-CoA in the cytosol. Fatty acid oxidation (double bond on even num. carbon), peroxisomal, no gene assigned.
Subsystem: Fatty Acid Degradation

- H2O + NADP + p-Hydroxybenzaldehyde -> NADPH + 2 H+ + 4-Hydroxybenzoate in the cytosol. 4-Hydroxybenzaldehyde:NADP+ oxidoreductase (EC 1.2.1.7), no gene assigned.
Subsystem: Toluene degradation